# Riboflavin metabolism - Clostridium botulinum F 230613
KEGG pathway cbm00740
Organism: Clostridium botulinum F 230613 (Prokaryotes > Bacteria > Clostridia > Clostridium)
The steps and any description are KEGG's general ones. This genome's genes are matched to them by orthology.
Class: Metabolism > Metabolism of cofactors and vitamins

Riboflavin biosynthesis, plants and bacteria, GTP => riboflavin/FMN/FAD (module M00125, partly present)
1. GTP => 2,5-Diamino-6-(5-phospho-D-ribosylamino)pyrimidin-4(3H)-one. GTP + 4 H2O <=> Formate + 2,5-Diamino-6-(5-phospho-D-ribosylamino)pyrimidin-4(3H)-one + 2 Orthophosphate (R00425, EC 3.5.4.25). Catalysed by 3,4-dihydroxy 2-butanone 4-phosphate synthase / GTP cyclohydrolase II: ribAB (CBF_2911).
2. 2,5-Diamino-6-(5-phospho-D-ribosylamino)pyrimidin-4(3H)-one => 5-Amino-6-(5'-phosphoribosylamino)uracil. 2,5-Diamino-6-(5-phospho-D-ribosylamino)pyrimidin-4(3H)-one + H2O <=> 5-Amino-6-(5'-phosphoribosylamino)uracil + Ammonia (R03459, EC 3.5.4.26). Catalysed by diaminohydroxyphosphoribosylaminopyrimidine deaminase / 5-amino-6-(5-phosphoribosylamino)uracil reductase: ribD (CBF_2913).
3. 5-Amino-6-(5'-phosphoribosylamino)uracil => 5-Amino-6-(5'-phospho-D-ribitylamino)uracil. 5-Amino-6-(5'-phospho-D-ribitylamino)uracil + NADP+ <=> 5-Amino-6-(5'-phosphoribosylamino)uracil + NADPH + H+ (R03458, EC 1.1.1.193). Catalysed by diaminohydroxyphosphoribosylaminopyrimidine deaminase / 5-amino-6-(5-phosphoribosylamino)uracil reductase: ribD.
4. 5-Amino-6-(5'-phospho-D-ribitylamino)uracil => 5-Amino-6-(1-D-ribitylamino)uracil. Reaction R07280. No gene is listed for this step.
5. New starting compound: D-Ribulose 5-phosphate => L-3,4-Dihydroxybutan-2-one 4-phosphate. D-Ribulose 5-phosphate <=> L-3,4-Dihydroxybutan-2-one 4-phosphate + Formate (R07281, EC 4.1.99.12). Catalysed by 3,4-dihydroxy 2-butanone 4-phosphate synthase: ribB (CBF_2967); 3,4-dihydroxy 2-butanone 4-phosphate synthase / GTP cyclohydrolase II: ribAB.
6. 5-Amino-6-(1-D-ribitylamino)uracil + L-3,4-Dihydroxybutan-2-one 4-phosphate => 6,7-Dimethyl-8-(D-ribityl)lumazine. 5-Amino-6-(1-D-ribitylamino)uracil + L-3,4-Dihydroxybutan-2-one 4-phosphate <=> 6,7-Dimethyl-8-(D-ribityl)lumazine + 2 H2O + Orthophosphate (R04457, EC 2.5.1.78). Catalysed by 6,7-dimethyl-8-ribityllumazine synthase: ribH (CBF_2910).
7. 6,7-Dimethyl-8-(D-ribityl)lumazine => Riboflavin. 2 6,7-Dimethyl-8-(D-ribityl)lumazine <=> Riboflavin + 5-Amino-6-(1-D-ribitylamino)uracil (R00066, EC 2.5.1.9). Catalysed by riboflavin synthase: ribE (CBF_2912).
8. Riboflavin => FMN. ATP + Riboflavin <=> ADP + FMN (R00549, EC 2.7.1.26). Catalysed by riboflavin kinase / FMN adenylyltransferase: ribF (CBF_2461).
9. FMN => FAD. ATP + FMN <=> Diphosphate + FAD (R00161, EC 2.7.7.2). Catalysed by riboflavin kinase / FMN adenylyltransferase: ribF.

Further reactions
  Dimethylallyl diphosphate => Dimethylallyl phosphate. Dimethylallyl diphosphate + H2O <=> Dimethylallyl phosphate + Orthophosphate (R12896, EC 3.6.1.-). Catalysed by ADP-ribose diphosphatase: CBF_0526, CBF_1852.
  Prenol => Dimethylallyl phosphate. Prenol + ATP <=> Dimethylallyl phosphate + ADP (R12897, EC 2.7.1.-). Catalysed by hydroxyethylthiazole kinase: thiM-1 (CBF_0503), thiM-2 (CBF_2292).
